One subsystem of EMBL GEMs Streptococcus sanguinis SK36, a genome-scale metabolic model of Streptococcus sanguinis SK36: 6 reactions and 3 genes.
The model file names no subsystems; reactions are grouped by the subsystem or pathway that their identifiers have in BiGG, VMH, KEGG or MetaCyc, so a group may be only a fragment of its pathway.

reaction | equation | compartment | EC | gene rule | PMID
Oxoglutarate dehydrogenase (dihydrolipoamide S-succinyltransferase) | Coenzyme A + S Succinyldihydrolipoamide -> Succinyl-CoA + Dihydrolipoamide | cytosol | 2.3.1.61 | - | -
Succinyl-CoA synthetase (ADP-forming) | ATP + Coenzyme A + Succinate <-> ADP + Phosphate + Succinyl-CoA | cytosol | 6.2.1.5 | - | -
Citrate synthase | Acetyl-CoA + H2O + Oxaloacetate -> Citrate + Coenzyme A + H+ | cytosol | 2.3.3.3 | YP_001034689.1 | -
Aconitase | Citrate <-> Isocitrate | cytosol | 4.2.1.3 | YP_001034688.1 | -
Isocitrate dehydrogenase (NADP) | Isocitrate + Nicotinamide adenine dinucleotide phosphate <-> 2-Oxoglutarate + CO2 + Nicotinamide adenine dinucleotide phosphate - reduced | cytosol | 1.1.1.42 | YP_001034690.1 | -
FRD | Flavin adenine dinucleotide reduced + Fumarate -> Flavin adenine dinucleotide oxidized + Succinate | cytosol | 1.3.5.1 | - | -

Subsystem: Citric Acid Cycle